AGORA2 Streptococcus pneumoniae SPN034156: genome-scale metabolic model of Streptococcus pneumoniae SPN034156 (version 2.01)
AGORA2 reconstructs the metabolism of human-associated microbes: drafts from KBase/ModelSEED refined with the DEMETER pipeline (Heinken et al. 2023, PMID 36658342).

The model has 1101 reactions, 947 metabolites and 632 genes. Metabolites by compartment: cytosol 801, extracellular space 146.

Subsystems (reactions, genes):
- Exchange/demand reaction: 159, 108
- Transport, extracellular: 144, 117
- Glycerophospholipid metabolism: 123, 16
- Fatty acid synthesis: 92, 3
- Nucleotide interconversion: 53, 24
- Cell wall biosynthesis: 51, 19
- Glycolysis/gluconeogenesis: 30, 31
- Folate metabolism: 23, 17
- Valine, leucine, and isoleucine metabolism: 22, 15
- Pyrimidine synthesis: 22, 16
- Ubiquinone and other terpenoid-quinone biosynthesis: 21, 1
- Starch and sucrose metabolism: 19, 7
- Methionine and cysteine metabolism: 18, 21
- Peptide metabolism: 18, 2
- Pentose phosphate pathway: 18, 20
- Arginine and proline metabolism: 15, 10
- Pyruvate metabolism: 15, 18
- Aminosugar metabolism: 13, 15
- Vitamin B12 metabolism: 11, 1
- Purine synthesis: 11, 10
- Vitamin B2 metabolism: 11, 9
- Glycine, serine, alanine, and threonine metabolism: 11, 9
- Phenylalanine metabolism: 11, 12
- NAD metabolism: 11, 9
- Galactose metabolism: 10, 14
- CoA synthesis: 9, 9
- Alanine and aspartate metabolism: 9, 11
- Terpenoid backbone biosynthesis: 9, 1
- Thiamine metabolism: 9, 12
- Lysine metabolism: 8, 7
- Tryptophan metabolism: 8, 10
- Plant polysaccharide degradation: 8, 1
- Purine catabolism: 7, 6
- Heme synthesis: 7, 2
- Pyrimidine catabolism: 7, 5
- Pentose and glucuronate interconversions: 6, 5
- Glutamate metabolism: 6, 5
- Fructose and mannose metabolism: 6, 6
- Glutathione metabolism: 5, 3
- Drug metabolism: 5, 3
- Squalene and cholesterol synthesis: 5, 5
- Urea cycle: 4, 3
- Nucleotide salvage pathway: 4, 4
- Reactions with no subsystem: 4, 5
- Vitamin B6 metabolism: 3, 4
- Tetrahydrobiopterin metabolism: 3, 2
- Cholesterol metabolism: 3, 2
- Hyaluronan metabolism: 3, 0
- Inositol phosphate metabolism: 3, 1
- Propanoate metabolism: 3, 4
- Tyrosine metabolism: 3, 4
- Butanoate metabolism: 2, 5
- Fatty acid oxidation: 2, 3
- Citric acid cycle: 2, 0
- tRNA Charging: 2, 1
- ROS detoxification: 2, 2
- Benzoate degradation: 1, 1
- Ascorbate and aldarate metabolism: 1, 1
- Biotin metabolism: 1, 3
- Miscellaneous: 1, 1
- Biosynthesis of siderophore group nonribosomal peptides: 1, 1
- Glyoxylate and dicarboxylate metabolism: 1, 1
- Oxidative phosphorylation: 1, 1
- Lipoate metabolism: 1, 1
- Others: 1, 2
- Sulfur metabolism: 1, 2
- Methane metabolism: 1, 0
- Unassigned: 1, 3